Phenylalanine metabolism in an organism or community that the file does not name
Subsystem of SR_LR (itsamit/BovineGut), a genome-scale metabolic model of an organism or community that the file does not name. It holds 7 reactions and 10 genes.
The model file names no subsystems; reactions are grouped by the subsystem or pathway that their identifiers have in BiGG, VMH, KEGG or MetaCyc, so a group may be only a fragment of its pathway.

reaction | equation | compartment | EC | gene rule | PMID
2-phenylacetamide amidohydrolase | 2-Phenylacetamide + H2O + H+ <=> PACT + NH3 | c0sr | 3.5.1.4 | fig|6666666.1104745.peg.2684 | -
2 Hydroxy 6 oxonona 2 4 diene 1 9 dioate succinylhydrolase | 2-Hydroxy-6-oxonona-2,4-diene-1,9-dioate + H2O => Succinate + H+ + Oxopent-4-enoate | c0sr | 3.7.1.-, 3.7.1.14 | fig|6666666.1104745.peg.1707 | -
2-hydroxy-6-ketononotrienedioate hydrolase | 2-Hydroxy-6-ketononatrienedioate + H2O => H+ + Fumarate + Oxopent-4-enoate | c0sr | 3.7.1.-, 3.7.1.14 | fig|6666666.1104745.peg.1707 | -
L-Phenylalanine:2-oxoglutarate aminotransferase | 2-Oxoglutarate + L-Phenylalanine <=> L-Glutamate + Phenylpyruvate | c0sr | 2.6.1.1, 2.6.1.5, 2.6.1.57 | fig|6666666.1104745.peg.2553 or fig|6666666.1104745.peg.2901 or (unknown gene and (fig|6666666.1104745.peg.2516)) | -
2-phenylacetamide amidohydrolase | 2-Phenylacetamide + H2O + H+ <=> PACT + NH3 | c0lr | 3.5.1.4 | fig|6666666.1104740.peg.418 | -
acetaldehyde:NAD+ oxidoreductase (CoA-acetylating) | NAD + CoA + Acetaldehyde <=> NADH + Acetyl-CoA + H+ | c0lr | 1.2.1.10 | fig|6666666.1104740.peg.1532 or fig|6666666.1104740.peg.1872 | -
L-Phenylalanine:2-oxoglutarate aminotransferase | 2-Oxoglutarate + L-Phenylalanine <=> Phenylpyruvate + L-Glutamate | c0lr | 2.6.1.1, 2.6.1.5, 2.6.1.57 | fig|6666666.1104740.peg.1317 or ((fig|6666666.1104740.peg.2019) and unknown gene) | -

Genes: fig|6666666.1104745.peg.2684, fig|6666666.1104745.peg.1707, fig|6666666.1104745.peg.2553, fig|6666666.1104745.peg.2901, fig|6666666.1104745.peg.2516, fig|6666666.1104740.peg.418, fig|6666666.1104740.peg.1532, fig|6666666.1104740.peg.1872, fig|6666666.1104740.peg.1317, fig|6666666.1104740.peg.2019